One subsystem of 1121333.3 (emmamglass/ProbioticsAndWomensHealth), a genome-scale metabolic model of Thomasclavelia saccharogumia DSM 17460: 14 reactions and 11 genes.
The model file names no subsystems; reactions are grouped by the subsystem or pathway that their identifiers have in BiGG, VMH, KEGG or MetaCyc, so a group may be only a fragment of its pathway.
The model names genes by KEGG entries, such as erm:EYR00_06505. These are probably homologs, not this organism's own genes.

1. 5-Formyltetrahydrofolate Cyclo-Ligase, EC 6.3.3.2
   5-Formyltetrahydrofolate + ATP => 5-10-Methenyltetrahydrofolate + ADP + Phosphate  (cytosol)
   Genes: erm:EYR00_06505

2. N2-Formyl-N1-(5-phospho-D-ribosyl)glycinamide formyltransferase, EC 2.1.2.2
   N-Formyl-GAR + 2 H+ + Tetrahydrofolate <=> GAR + H2O + 5-10-Methenyltetrahydrofolate  (cytosol)
   Genes: erm:EYR00_08375

3. Methenyltetrahydrofolate Cyclohydrolase, EC 3.5.4.9
   H+ + 10-Formyltetrahydrofolate <=> H2O + 5-10-Methenyltetrahydrofolate  (cytosol)
   Genes: erm:EYR00_01585

4. Methylenetetrahydrofolate Dehydrogenase (Nadp+), EC 1.5.1.5
   NADPH + 5-10-Methenyltetrahydrofolate <=> NADP + 5-10-Methylenetetrahydrofolate  (cytosol)
   Genes: erm:EYR00_01585

5. 5-Methyltetrahydrofolate:Nad+ Oxidoreductase, EC 1.5.1.20
   NADH + H+ + 5-10-Methylenetetrahydrofolate <=> 5-Methyltetrahydrofolate + NAD  (cytosol)
   Genes: bbar:RHAL1_02630 or erm:EYR00_09640

6. 5,10-methylenetetrahydrofolate reductase (FADH)-(NADP), EC 1.5.1.20
   NADPH + H+ + 5-10-Methylenetetrahydrofolate <=> NADP + 5-Methyltetrahydrofolate  (cytosol)
   Genes: bbar:RHAL1_02630 or erm:EYR00_09640

7. Formate--Tetrahydrofolate Ligase, EC 6.3.4.3
   ATP + Formate + Tetrahydrofolate <=> ADP + Phosphate + 10-Formyltetrahydrofolate  (cytosol)
   Genes: erm:EYR00_08395

8. 10-Formyltetrahydrofolate:L-methionyl-tRNA N-formyltransferase, EC 2.1.2.9
   L-Methionyl-tRNA + 10-Formyltetrahydrofolate <=> N-Formylmethionyl-tRNA + H+ + Tetrahydrofolate  (cytosol)
   Genes: tmr:Tmar_0918 or esi:Exig_1926 or erm:EYR00_10395

9. 5,6,7,8-Tetrahydrofolate:Nadp+ Oxidoreductase, EC 1.5.1.3
   Folate + 2 NADPH + 2 H+ <=> 2 NADP + Tetrahydrofolate  (cytosol)
   Genes: erm:EYR00_06040 or magq:MGMAQ_1565

10. 5,6,7,8-tetrahydrofolate:NADP+ oxidoreductase, EC 1.5.1.3
   NADP + Tetrahydrofolate <=> NADPH + H+ + Dihydrofolate  (cytosol)
   Genes: erm:EYR00_06040 or magq:MGMAQ_1565

11. Dihydrofolate:NAD+ oxidoreductase, EC 1.5.1.3
   Dihydrofolate + NAD <=> NADH + H+ + Folate  (cytosol)
   Genes: erm:EYR00_06040 or magq:MGMAQ_1565

12. 5,6,7,8-Tetrahydrofolate:NAD+ oxidoreductase, EC 1.5.1.3
   2 NAD + Tetrahydrofolate <=> 2 NADH + 2 H+ + Folate  (cytosol)
   Genes: erm:EYR00_06040 or magq:MGMAQ_1565

13. Dihydrofolate:NADP+ oxidoreductase, EC 1.5.1.3
   NADP + Dihydrofolate <=> NADPH + H+ + Folate  (cytosol)
   Genes: erm:EYR00_06040 or magq:MGMAQ_1565

14. 5,6,7,8-Tetrahydrofolate:NAD+ oxidoreductase, EC 1.5.1.3
   NADH + H+ + Dihydrofolate <=> NAD + Tetrahydrofolate  (cytosol)
   Genes: erm:EYR00_06040 or magq:MGMAQ_1565

Subsystem: One carbon pool by folate